Pathway: Thiamine metabolism - Achromobacter sp. E1
KEGG pathway achm00730
Organism: Achromobacter sp. E1 (Prokaryotes > Bacteria > Betaproteobacteria > Achromobacter)
Genes are placed on KEGG's reference pathway by orthology. The organism may not use every step.
Only part of this genome's gene assignments is listed here.
Class: Metabolism > Metabolism of cofactors and vitamins

Thiamine salvage pathway, HMP/HET => TMP (module M00899, complete in this genome):
1. 5-(2-Hydroxyethyl)-4-methylthiazole => 4-Methyl-5-(2-phosphooxyethyl)thiazole. ATP + 5-(2-Hydroxyethyl)-4-methylthiazole <=> ADP + 4-Methyl-5-(2-phosphooxyethyl)thiazole (R04448, EC 2.7.1.50). Catalysed by hydroxyethylthiazole kinase: thiM (V6V88_15890).
2. New starting compound: 4-Amino-5-hydroxymethyl-2-methylpyrimidine => 4-Amino-2-methyl-5-(phosphooxymethyl)pyrimidine. Reaction R03471.
3. 4-Amino-2-methyl-5-(phosphooxymethyl)pyrimidine => 4-Amino-5-hydroxymethyl-2-methylpyrimidine diphosphate. Reaction R04509.
4. 4-Amino-5-hydroxymethyl-2-methylpyrimidine diphosphate + 4-Methyl-5-(2-phosphooxyethyl)thiazole => Thiamin monophosphate. 4-Amino-5-hydroxymethyl-2-methylpyrimidine diphosphate + 4-Methyl-5-(2-phosphooxyethyl)thiazole <=> Diphosphate + Thiamin monophosphate (R03223, EC 2.5.1.3). Catalysed by thiamine-phosphate pyrophosphorylase: thiE (V6V88_02555).

Thiamine biosynthesis, archaea, AIR (+ NAD+) => TMP/TPP (module M00896, partly present):
1. Glycine + NAD+ => ADP-5-ethyl-4-methylthiazole-2-carboxylate. Reaction R12026.
2. ADP-5-ethyl-4-methylthiazole-2-carboxylate => 2-(2-Carboxy-4-methylthiazol-5-yl)ethyl phosphate. Reaction R10711.
3. New starting compound: Aminoimidazole ribotide => 4-Amino-2-methyl-5-(phosphooxymethyl)pyrimidine. Aminoimidazole ribotide + S-Adenosyl-L-methionine <=> 4-Amino-2-methyl-5-(phosphooxymethyl)pyrimidine + 5'-Deoxyadenosine + L-Methionine + Formate + CO (R03472, EC 4.1.99.17). Catalysed by phosphomethylpyrimidine synthase: thiC (V6V88_25665).
4. 4-Amino-2-methyl-5-(phosphooxymethyl)pyrimidine => 4-Amino-5-hydroxymethyl-2-methylpyrimidine diphosphate. Reaction R04509.
5. 4-Amino-5-hydroxymethyl-2-methylpyrimidine diphosphate + 2-(2-Carboxy-4-methylthiazol-5-yl)ethyl phosphate => Thiamin monophosphate. 4-Amino-5-hydroxymethyl-2-methylpyrimidine diphosphate + 2-(2-Carboxy-4-methylthiazol-5-yl)ethyl phosphate <=> Thiamin monophosphate + Diphosphate + CO2 (R10712, EC 2.5.1.3). Catalysed by thiamine-phosphate pyrophosphorylase: thiE.
6. Thiamin monophosphate => Thiamin diphosphate. ATP + Thiamin monophosphate <=> ADP + Thiamin diphosphate (R00617, EC 2.7.4.16). Catalysed by thiamine-monophosphate kinase: thiL (V6V88_23325).

Further reactions:
- Thiamin monophosphate => Thiamine. Thiamin monophosphate + H2O <=> Thiamine + Orthophosphate (R02135, EC 3.1.3.100). Catalysed by ribosome biogenesis GTPase / thiamine phosphate phosphatase: rsgA (V6V88_07250).
- Thiamin diphosphate => Thiamin monophosphate. Thiamin diphosphate + H2O <=> Thiamin monophosphate + Orthophosphate (R00615, EC 3.6.1.-). Catalysed by ribosome biogenesis GTPase / thiamine phosphate phosphatase: rsgA.
- Thiamin diphosphate => Thiamin triphosphate. Thiamin diphosphate + ADP <=> Thiamin triphosphate + AMP (R11319, EC 2.7.4.3). Catalysed by adenylate kinase: adk (V6V88_16625).
- D-Glyceraldehyde 3-phosphate + Pyruvate => 1-Deoxy-D-xylulose 5-phosphate. Pyruvate + D-Glyceraldehyde 3-phosphate <=> 1-Deoxy-D-xylulose 5-phosphate + CO2 (R05636, EC 2.2.1.7). Catalysed by 1-deoxy-D-xylulose-5-phosphate synthase: dxs (V6V88_07570).

Modules complete in this genome:
- Thiamine salvage pathway, HMP/HET => TMP (M00899)
